MIT1002-GEM (C-CoMP-STC/GEM-mit1002): Nicotinate and nicotinamide metabolism
Organism: an organism or community that the file does not name
11 reactions and 14 genes.
The model file names no subsystems; reactions are grouped by the subsystem or pathway that their identifiers have in BiGG, VMH, KEGG or MetaCyc, so a group may be only a fragment of its pathway.

reaction | equation | compartment | EC | gene rule | PMID
NAD+ phosphohydrolase | H2O + NAD → AMP + 2 H+ + Nicotinamide ribonucleotide | cytosol | 3.6.1.22, 3.6.1.9 | nudC | -
Nicotinamide-D-ribonucleotide amidohydrolase | H2O + Nicotinamide ribonucleotide ⇌ NH3 + Nicotinate ribonucleotide | cytosol | 3.5.1.42 | G_WP_049585955.1 | -
Nicotinate D-ribonucleotide phosphohydrolase | H2O + Nicotinate ribonucleotide → Phosphate + Nicotinate D-ribonucleoside | cytosol | 3.1.3.5 | ppx and G_WP_049588338.1 | -
ATP:nicotinamide-nucleotide adenylyltransferase | ATP + Nicotinate ribonucleotide ⇌ PPi + Deamido-NAD | cytosol | 2.7.7.1, 2.7.7.18 | nadD | -
deamido-NAD+:ammonia ligase (AMP-forming) | ATP + NH3 + Deamido-NAD → NAD + PPi + AMP + 2 H+ | cytosol | 6.3.1.5, 6.3.5.1 | nadE | -
ATP:nicotinamide-nucleotide adenylyltransferase | ATP + Nicotinamide ribonucleotide → NAD + PPi | cytosol | 2.7.7.1, 2.7.7.18 | nadD | -
NADPH:NAD+ oxidoreductase (B-specific) | NAD + NADPH → NADH + NADP | cytosol | 1.6.1.1, 1.6.1.2, 1.6.1.3 | G_WP_014950712.1 or (G_WP_014951244.1 and G_WP_014951245.1 and G_WP_049585562.1) | -
ATP:NAD+ 2'-phosphotransferase | ATP + NAD → NADP + ADP + H+ | cytosol | 2.7.1.23 | nadK | -
L-aspartate:oxygen oxidoreductase | O2 + L-Aspartate → H2O2 + H+ + Iminoaspartate | cytosol | 1.4.3.16 | nadB | -
glycerone phosphate:iminosuccinate alkyltransferase (cyclizing) | Glycerone-phosphate + Iminoaspartate → 2 H2O + Phosphate + Quinolinate | cytosol | 2.5.1.72 | nadA | -
Nicotinate-nucleotide:pyrophosphate phosphoribosyltransferase (carboxylating) | H+ + PRPP + Quinolinate → CO2 + PPi + Nicotinate ribonucleotide | cytosol | 2.4.2.19 | nadC | -